Murein Recycling in an organism or community that the file does not name
Subsystem of bin49.mdl (vicru93/Community-scale-metabolic-modelling-in-AD), a genome-scale metabolic model of an organism or community that the file does not name. It holds 6 reactions and 8 genes.
The model file names no subsystems; reactions are grouped by the subsystem or pathway that their identifiers have in BiGG, VMH, KEGG or MetaCyc, so a group may be only a fragment of its pathway.

- H2O + two disacharide linked murein units, tetrapeptide corsslinked tetrapeptide (A2pm->D-ala) (middle of chain) <=> two linked disacharide tetrapeptide murein units (uncrosslinked, middle of chain) in the cytosol. murein D,D-endopeptidase (murein4px4p) (periplasm), encoded by bin49.fa_assembly.RAST.CDS.141_mRNA and bin49.fa_assembly.RAST.CDS.537 and bin49.fa_assembly.RAST.CDS.264 and bin49.fa_assembly.RAST.CDS.537_mRNA and bin49.fa_assembly.RAST.CDS.264_mRNA and bin49.fa_assembly.RAST.CDS.141.
- H2O + N-Acetyl-D-glucosamine(anhydrous)N-Acetylmuramyl-tripeptide <=> L-alanine-D-glutamate-meso-2,6-diaminoheptanedioate + N-Acetyl-D-glucosamine(anhydrous)N-Acetylmuramic acid in the cytosol. N-Acetyl-D-glucosamine(anhydrous)N-Acetylmuramyl-tripeptide amidase, encoded by bin49.fa_assembly.RAST.CDS.333_mRNA and bin49.fa_assembly.RAST.CDS.333.
- H2O + 1,6-anhydrous-N-Acetylmuramyl-tripeptide <=> L-alanine-D-glutamate-meso-2,6-diaminoheptanedioate + 1,6-anhydrous-N-Acetylmuramate in the cytosol. anhydrous-N-Acetylmuramyl-tripeptide amidase, encoded by bin49.fa_assembly.RAST.CDS.333_mRNA and bin49.fa_assembly.RAST.CDS.333.
- H2O + 1,6-anhydrous-N-Acetylmuramyl-tetrapeptide <=> L-alanine-D-glutamate-meso-2,6-diaminoheptanedioate-D-alanine + 1,6-anhydrous-N-Acetylmuramate in the cytosol. anhydrous-N-Acetylmuramyl-tetrapeptide amidase, encoded by bin49.fa_assembly.RAST.CDS.333_mRNA and bin49.fa_assembly.RAST.CDS.333.
- H2O + N-Acetyl-D-glucosamine(anhydrous)N-Acetylmuramyl-tetrapeptide <=> L-alanine-D-glutamate-meso-2,6-diaminoheptanedioate-D-alanine + N-Acetyl-D-glucosamine(anhydrous)N-Acetylmuramic acid in the cytosol. N-Acetyl-D-glucosamine(anhydrous)N-Acetylmuramyl-tetrapeptide amidase, encoded by bin49.fa_assembly.RAST.CDS.333_mRNA and bin49.fa_assembly.RAST.CDS.333.
- H2O + three disacharide linked murein units (tetrapeptide crosslinked tetrapeptide (A2pm->D-ala) & tetrapeptide corsslinked tetrapeptide (A2pm->D-ala)) (middle of chain) <=> three disacharide linked murein units (tetrapeptide crosslinked tetrapeptide (A2pm->D-ala), one uncrosslinked tetrapaptide) (middle of chain) in the cytosol. murein D,D-endopeptidase (murein4px4px4p) (periplasm), encoded by bin49.fa_assembly.RAST.CDS.141_mRNA and bin49.fa_assembly.RAST.CDS.537 and bin49.fa_assembly.RAST.CDS.264 and bin49.fa_assembly.RAST.CDS.537_mRNA and bin49.fa_assembly.RAST.CDS.264_mRNA and bin49.fa_assembly.RAST.CDS.141.